# De Novo Triacylglycerol Biosynthesis TG(16:0/20:5(5Z,8Z,11Z,14Z,17Z)/22:6(4Z,7Z,10Z,13Z,16Z,19Z)) (SMP0089437, PW090457)

Organism: Rattus norvegicus
Category: Metabolic

## Description
A triglyceride (TG, triacylglycerol, TAG, or triacylglyceride) is an ester derived from glycerol and three fatty acids. Triglycerides are the main constituents of body fat in humans and other animals, as well as vegetable fat. They are also present in the blood to enable the bidirectional transference of adipose fat and blood glucose from the liver, and are a major component of human skin oils (Wikipedia). De novo biosynthesis of triglycerides is also known as the phosphatidic acid pathway, and it is mainly associated with the liver and adipose tissue. All membrane-localized enzymes are coloured dark green in the image. First, dihydroxyacetone phosphate (or glycerone phosphate) from glycolysis is used by the cytosolic enzyme glycerol-3-phosphate dehydrogenase [NAD(+)] to synthesize sn-glycerol 3-phosphate. Second, the mitochondrial outer membrane enzyme glycerol-3-phosphate acyltransferase esterifies an acyl-group to the sn-1 position of sn-glycerol 3-phosphate to form 1-acyl-sn-glycerol 3-phosphate (lysophosphatidic acid or LPA). The next three steps are localized to the endoplasmic reticulum membrane. The enzyme 1-acyl-sn-glycerol-3-phosphate acyltransferase converts LPA into phosphatidic acid (1,2-diacyl-sn-glycerol 3-phosphate) by esterifying an acyl-group to the sn-2 position of the glycerol backbone. Next, magnesium-dependent phosphatidate phosphatase catalyzes the conversion of phosphatidic acid into diacylglycerol. Last, the enzyme diacylglycerol O-acyltransferase synthesizes triacylglycerol from diacylglycerol and a fatty acyl-CoA.

## Proteins
Glycerol-3-phosphate dehydrogenase [NAD(+)] (Gpd1l, D3ZAP9); Glycerol-3-phosphate acyltransferase 2, mitochondrial (Gpat2, D3ZI76); 1-acylglycerol-3-phosphate O-acyltransferase 1; Lipin 2; Diacylglycerol O-acyltransferase 1 (Dgat1, Q9ERM3)

## Metabolites
Coenzyme A; DG(16:0/20:5(5Z,8Z,11Z,14Z,17Z)/0:0); Dihydroxyacetone phosphate; Docosahexaenoyl-CoA; Eicosapentaenoyl-CoA; Glycerol 3-phosphate; Hydrogen Ion; LPA(16:0/0:0); NAD; NADH; PA(16:0/20:5(5Z,8Z,11Z,14Z,17Z)); Palmityl-CoA; Phosphate; TG(16:0/20:5(5Z,8Z,11Z,14Z,17Z)/22:6(4Z,7Z,10Z,13Z,16Z,19Z)); Water

## Steps
1. NADH + Dihydroxyacetone phosphate + Hydrogen Ion => NAD + Glycerol 3-phosphate; enzyme: Glycerol-3-phosphate dehydrogenase [NAD(+)], cytoplasmic (Gpd1l)
2. Palmityl-CoA + Glycerol 3-phosphate => Coenzyme A + LPA(16:0/0:0); enzyme: Glycerol-3-phosphate acyltransferase 2, mitochondrial (Gpat2)
3. Transport: LPA(16:0/0:0) [Mitochondrial Outer Membrane] => LPA(16:0/0:0) [Endoplasmic Reticulum Membrane]
4. Eicosapentaenoyl-CoA + LPA(16:0/0:0) => Coenzyme A + PA(16:0/20:5(5Z,8Z,11Z,14Z,17Z)); enzyme: 1-acylglycerol-3-phosphate O-acyltransferase 1
5. Water + PA(16:0/20:5(5Z,8Z,11Z,14Z,17Z)) => DG(16:0/20:5(5Z,8Z,11Z,14Z,17Z)/0:0) + Phosphate; enzyme: Lipin 2
6. Docosahexaenoyl-CoA + DG(16:0/20:5(5Z,8Z,11Z,14Z,17Z)/0:0) => TG(16:0/20:5(5Z,8Z,11Z,14Z,17Z)/22:6(4Z,7Z,10Z,13Z,16Z,19Z)) + Coenzyme A; enzyme: Diacylglycerol O-acyltransferase (Dgat1)

## Linked pathways
Glycolysis via Dihydroxyacetone phosphate